Transport in Komagataella phaffii GS115 (part 31 of 31)
Subsystem of modelPP_PHO (edkerk/pcSecYeastSpecies), a genome-scale metabolic model of Komagataella phaffii GS115. It holds 6212 reactions and 186 genes.
The model file names no subsystems; reactions are grouped by the subsystem or pathway that their identifiers have in BiGG, VMH, KEGG or MetaCyc, so a group may be only a fragment of its pathway.

- H+ [cytoplasm] + 4-Aminobutanoate [cytoplasm] -> H+ [extracellular] + 4-Aminobutanoate [extracellular]. 4-aminobutyrate reversible transport in via proton symport, encoded by PAS_chr2-1_0129.
- H+ [extracellular] + 4-Aminobutanoate [extracellular] -> H+ [cytoplasm] + 4-Aminobutanoate [cytoplasm]. 4-aminobutyrate reversible transport in via proton symport, encoded by PAS_chr3_0511.
- H+ [cytoplasm] + 4-Aminobutanoate [cytoplasm] -> H+ [extracellular] + 4-Aminobutanoate [extracellular]. 4-aminobutyrate reversible transport in via proton symport, encoded by PAS_chr3_0511.
- 2 H+ [mitochondrion] + 2 Ferricytochrome c [mitochondrion] + Ubiquinol-6 [mitochondrion] -> 2 Ferrocytochrome C [mitochondrion] + Ubiquinone-6 [mitochondrion] + 4 H+ [mitochondrial membrane]. ubiquinol-6 cytochrome c reductase, encoded by PAS_chr2-1_0850 and PAS_chr1-1_0322 and PAS_chr1-1_0322 and PAS_chr1-4_0313 and PAS_chr4_0018.
- 8 H+ [mitochondrion] + 4 Ferrocytochrome C [mitochondrion] + Oxygen [mitochondrion] -> 2 H2O [mitochondrion] + 4 Ferricytochrome c [mitochondrion] + 4 H+ [mitochondrial membrane]. cytochrome c oxidase, mitochondrial, encoded by PAS_chr3_0824 and PAS_chr3_0615 and PAS_chr2-1_0363 and PAS_chr4_0422 and PAS_chr2-2_0266 and PAS_chr2-1_0115 and PAS_chr2-1_0226 and PAS_chr2-1_0344 and PAS_chr2-2_0092 and PAS_chr3_0428 and PAS_chr3_0745 and PAS_chr4_0449 and PAS_chr4_0744 and PAS_chr4_0018.
- 2 Ferricytochrome c [mitochondrion] + L-Lactate [cytoplasm] -> 2 H+ [cytoplasm] + 2 Ferrocytochrome C [mitochondrion] + Pyruvate [cytoplasm]. L-Lactate dehydrogenase, cytosolic/mitochondrial, encoded by PAS_chr4_0018.
- Pyruvate [cytoplasm] -> Pyruvate [extracellular]. Pyruvate exchange, diffusion, encoded by PAS_chr3_0440.
- H+ [extracellular] + Pyruvate [extracellular] -> H+ [cytoplasm] + Pyruvate [cytoplasm]. pyruvate transport in via proton symport, encoded by PAS_chr3_0440. Closed in the default model.
- 2 Ferricytochrome c [mitochondrion] + L-Lactate [cytoplasm] -> 2 H+ [cytoplasm] + 2 Ferrocytochrome C [mitochondrion] + Pyruvate [cytoplasm]. L-Lactate dehydrogenase, cytosolic/mitochondrial, encoded by PAS_chr4_0272.
- 2 Ferricytochrome c [mitochondrion] + D-Lactate [cytoplasm] -> 2 H+ [cytoplasm] + 2 Ferrocytochrome C [mitochondrion] + Pyruvate [cytoplasm]. D-lactate dehydrogenase, cytosolic/mitochondrial, encoded by PAS_chr4_0272.
- 2 Ferricytochrome c [mitochondrion] + D-Lactate [cytoplasm] -> 2 H+ [cytoplasm] + 2 Ferrocytochrome C [mitochondrion] + Pyruvate [cytoplasm]. D-lactate dehydrogenase, cytosolic/mitochondrial, encoded by PAS_chr4_0018.
- 2 Ferricytochrome c [mitochondrion] + D-Lactate [cytoplasm] -> 2 H+ [cytoplasm] + 2 Ferrocytochrome C [mitochondrion] + Pyruvate [cytoplasm]. D-lactate dehydrogenase, cytosolic/mitochondrial, encoded by PAS_chr4_0018.
- 2 Ferricytochrome c [mitochondrion] + D-Lactate [cytoplasm] -> 2 H+ [cytoplasm] + 2 Ferrocytochrome C [mitochondrion] + Pyruvate [cytoplasm]. D-lactate dehydrogenase, cytosolic/mitochondrial, encoded by PAS_chr3_1021.
- 2 Ferricytochrome c [mitochondrion] + D-Lactate [cytoplasm] -> 2 H+ [cytoplasm] + 2 Ferrocytochrome C [mitochondrion] + Pyruvate [cytoplasm]. D-lactate dehydrogenase, cytosolic/mitochondrial, encoded by PAS_chr3_0674.
- episterol [extracellular] -> episterol [cytoplasm]. episterol reversible transport, encoded by PAS_chr2-1_0280.
- episterol [cytoplasm] -> episterol [extracellular]. episterol reversible transport, encoded by PAS_chr2-1_0280.
- H+ [extracellular] + L-Arginine [extracellular] -> H+ [cytoplasm] + L-Arginine [cytoplasm]. L-arganine reversible transport via proton symport, encoded by PAS_chr1-4_0601.
- H+ [cytoplasm] + L-Arginine [cytoplasm] -> H+ [extracellular] + L-Arginine [extracellular]. L-arganine reversible transport via proton symport, encoded by PAS_chr1-4_0601.
- H+ [extracellular] + L-Arginine [extracellular] -> H+ [cytoplasm] + L-Arginine [cytoplasm]. L-arganine reversible transport via proton symport, encoded by PAS_chr1-1_0030.
- H+ [cytoplasm] + L-Arginine [cytoplasm] -> H+ [extracellular] + L-Arginine [extracellular]. L-arganine reversible transport via proton symport, encoded by PAS_chr1-1_0030.
- L-Arginine [cytoplasm] + H+ [vacuole] -> H+ [cytoplasm] + L-Arginine [vacuole]. L-arginine transport in via proton antiport (vacuolar), encoded by PAS_chr3_0519.
- L-Asparagine [extracellular] + H+ [extracellular] -> H+ [cytoplasm] + L-Asparagine [cytoplasm]. L-asparagine reversible transport via proton symport, encoded by PAS_chr4_0287.
- H+ [cytoplasm] + L-Asparagine [cytoplasm] -> L-Asparagine [extracellular] + H+ [extracellular]. L-asparagine reversible transport via proton symport, encoded by PAS_chr4_0287.
- L-Asparagine [extracellular] + H+ [extracellular] -> H+ [cytoplasm] + L-Asparagine [cytoplasm]. L-asparagine reversible transport via proton symport, encoded by PAS_chr1-4_0479.
- H+ [cytoplasm] + L-Asparagine [cytoplasm] -> L-Asparagine [extracellular] + H+ [extracellular]. L-asparagine reversible transport via proton symport, encoded by PAS_chr1-4_0479.
- L-Asparagine [extracellular] + H+ [extracellular] -> H+ [cytoplasm] + L-Asparagine [cytoplasm]. L-asparagine reversible transport via proton symport, encoded by PAS_chr1-1_0203.
- H+ [cytoplasm] + L-Asparagine [cytoplasm] -> L-Asparagine [extracellular] + H+ [extracellular]. L-asparagine reversible transport via proton symport, encoded by PAS_chr1-1_0203.
- L-Asparagine [extracellular] + H+ [extracellular] -> H+ [cytoplasm] + L-Asparagine [cytoplasm]. L-asparagine reversible transport via proton symport, encoded by PAS_chr1-1_0030.
- H+ [cytoplasm] + L-Asparagine [cytoplasm] -> L-Asparagine [extracellular] + H+ [extracellular]. L-asparagine reversible transport via proton symport, encoded by PAS_chr1-1_0030.
- L-Asparagine [cytoplasm] + H+ [vacuole] -> H+ [cytoplasm] + L-Asparagine [vacuole]. L-asparagine transport in via proton antiport (vacuolar), encoded by PAS_chr3_0226.
- H+ [vacuole] + L-Asparagine [vacuole] -> H+ [cytoplasm] + L-Asparagine [cytoplasm]. L-asparagine transport out via proton symport, vacuolar, encoded by PAS_chr3_0295.
- L-Asparagine [cytoplasm] -> L-Asparagine [mitochondrion]. L-asparagine transport, mitochondrial, encoded by PAS_chr3_0434.
- L-Asparagine [mitochondrion] -> L-Asparagine [cytoplasm]. L-asparagine transport, mitochondrial, encoded by PAS_chr3_0434.
- H+ [vacuole] + L-Asparagine [vacuole] -> H+ [cytoplasm] + L-Asparagine [cytoplasm]. L-asparagine transport out via proton symport, vacuolar, encoded by PAS_chr2-2_0343.
- H+ [vacuole] + L-Asparagine [vacuole] -> H+ [cytoplasm] + L-Asparagine [cytoplasm]. L-asparagine transport out via proton symport, vacuolar, encoded by PAS_chr3_0226.
- H+ [extracellular] + L-Cysteine [extracellular] -> H+ [cytoplasm] + L-Cysteine [cytoplasm]. L-cysteine reversible transport via proton symport, encoded by PAS_chr1-4_0479.
- H+ [cytoplasm] + L-Cysteine [cytoplasm] -> H+ [extracellular] + L-Cysteine [extracellular]. L-cysteine reversible transport via proton symport, encoded by PAS_chr1-4_0479.
- H+ [extracellular] + L-Cysteine [extracellular] -> H+ [cytoplasm] + L-Cysteine [cytoplasm]. L-cysteine reversible transport via proton symport, encoded by PAS_chr1-1_0203.
- H+ [cytoplasm] + L-Cysteine [cytoplasm] -> H+ [extracellular] + L-Cysteine [extracellular]. L-cysteine reversible transport via proton symport, encoded by PAS_chr1-1_0203.
- H+ [extracellular] + L-Cysteine [extracellular] -> H+ [cytoplasm] + L-Cysteine [cytoplasm]. L-cysteine reversible transport via proton symport, encoded by PAS_chr1-1_0030.
- H+ [cytoplasm] + L-Cysteine [cytoplasm] -> H+ [extracellular] + L-Cysteine [extracellular]. L-cysteine reversible transport via proton symport, encoded by PAS_chr1-1_0030.
- L-Cysteine [cytoplasm] -> L-Cysteine [mitochondrion]. L-cysteine mitochondrial permease, encoded by PAS_chr3_0434.
- L-Cysteine [mitochondrion] -> L-Cysteine [cytoplasm]. L-cysteine mitochondrial permease, encoded by PAS_chr3_0434.
- H2O [cytoplasm] + Ubiquinone-6 [mitochondrion] + Spermidine [cytoplasm] -> Ubiquinol-6 [mitochondrion] + 4-Aminobutanal [cytoplasm] + 1,3-Diaminopropane [cytoplasm]. deoxyhypusine synthase, cytosolic/mitochondrial, encoded by PAS_chr1-3_0211.
- Ergosterol [extracellular] -> Ergosterol [cytoplasm]. ergosterol reversible transport, encoded by PAS_chr2-1_0280.
- Ergosterol [cytoplasm] -> Ergosterol [extracellular]. ergosterol reversible transport, encoded by PAS_chr2-1_0280.
- sn-glycero-3-Phosphocholine [extracellular] -> sn-glycero-3-Phosphocholine [cytoplasm]. glycero-3-phosphocholine transport (extracellular to cytosol), encoded by PAS_chr3_0141.
- sn-glycero-3-Phosphocholine [cytoplasm] -> sn-glycero-3-Phosphocholine [extracellular]. glycero-3-phosphocholine transport (extracellular to cytosol), encoded by PAS_chr3_0141.
- H+ [extracellular] + L-Glutamine [extracellular] -> H+ [cytoplasm] + L-Glutamine [cytoplasm]. L-glutamine reversible transport via proton symport, encoded by PAS_chr4_0287.
- H+ [cytoplasm] + L-Glutamine [cytoplasm] -> H+ [extracellular] + L-Glutamine [extracellular]. L-glutamine reversible transport via proton symport, encoded by PAS_chr4_0287.
- H+ [extracellular] + L-Glutamine [extracellular] -> H+ [cytoplasm] + L-Glutamine [cytoplasm]. L-glutamine reversible transport via proton symport, encoded by PAS_chr1-4_0479.
- H+ [cytoplasm] + L-Glutamine [cytoplasm] -> H+ [extracellular] + L-Glutamine [extracellular]. L-glutamine reversible transport via proton symport, encoded by PAS_chr1-4_0479.
- H+ [extracellular] + L-Glutamine [extracellular] -> H+ [cytoplasm] + L-Glutamine [cytoplasm]. L-glutamine reversible transport via proton symport, encoded by PAS_chr1-1_0203.
- H+ [cytoplasm] + L-Glutamine [cytoplasm] -> H+ [extracellular] + L-Glutamine [extracellular]. L-glutamine reversible transport via proton symport, encoded by PAS_chr1-1_0203.
- H+ [extracellular] + L-Glutamine [extracellular] -> H+ [cytoplasm] + L-Glutamine [cytoplasm]. L-glutamine reversible transport via proton symport, encoded by PAS_chr1-1_0030.
- H+ [cytoplasm] + L-Glutamine [cytoplasm] -> H+ [extracellular] + L-Glutamine [extracellular]. L-glutamine reversible transport via proton symport, encoded by PAS_chr1-1_0030.
- L-Glutamine [cytoplasm] + H+ [vacuole] -> H+ [cytoplasm] + L-Glutamine [vacuole]. L-glutamine transport in via proton antiport (vacuolar), encoded by PAS_chr3_0226.
- H+ [vacuole] + L-Glutamine [vacuole] -> H+ [cytoplasm] + L-Glutamine [cytoplasm]. L-glutamine transport out via proton symport, vacuolar, encoded by PAS_chr3_0295.
- L-Glutamine [cytoplasm] -> L-Glutamine [mitochondrion]. L-glutamine transport via electroneutral transporter, encoded by PAS_chr3_0434.
- L-Glutamine [mitochondrion] -> L-Glutamine [cytoplasm]. L-glutamine transport via electroneutral transporter, encoded by PAS_chr3_0434.
- H+ [vacuole] + L-Glutamine [vacuole] -> H+ [cytoplasm] + L-Glutamine [cytoplasm]. L-glutamine transport out via proton symport, vacuolar, encoded by PAS_chr2-2_0343.
- H+ [vacuole] + L-Glutamine [vacuole] -> H+ [cytoplasm] + L-Glutamine [cytoplasm]. L-glutamine transport out via proton symport, vacuolar, encoded by PAS_chr3_0226.
- H+ [vacuole] + L-Glutamine [vacuole] -> H+ [cytoplasm] + L-Glutamine [cytoplasm]. L-glutamine transport out via proton symport, vacuolar, encoded by PAS_chr2-2_0160.
- H+ [extracellular] + Glycine [extracellular] -> H+ [cytoplasm] + Glycine [cytoplasm]. glycine reversible transport via proton symport, encoded by PAS_chr4_0287.
- H+ [cytoplasm] + Glycine [cytoplasm] -> H+ [extracellular] + Glycine [extracellular]. glycine reversible transport via proton symport, encoded by PAS_chr4_0287.
- H+ [extracellular] + Glycine [extracellular] -> H+ [cytoplasm] + Glycine [cytoplasm]. glycine reversible transport via proton symport, encoded by PAS_chr1-4_0479.
- H+ [cytoplasm] + Glycine [cytoplasm] -> H+ [extracellular] + Glycine [extracellular]. glycine reversible transport via proton symport, encoded by PAS_chr1-4_0479.
- H+ [extracellular] + Glycine [extracellular] -> H+ [cytoplasm] + Glycine [cytoplasm]. glycine reversible transport via proton symport, encoded by PAS_chr2-1_0129.
- H+ [cytoplasm] + Glycine [cytoplasm] -> H+ [extracellular] + Glycine [extracellular]. glycine reversible transport via proton symport, encoded by PAS_chr2-1_0129.
- H+ [extracellular] + Glycine [extracellular] -> H+ [cytoplasm] + Glycine [cytoplasm]. glycine reversible transport via proton symport, encoded by PAS_chr1-1_0030.
- H+ [cytoplasm] + Glycine [cytoplasm] -> H+ [extracellular] + Glycine [extracellular]. glycine reversible transport via proton symport, encoded by PAS_chr1-1_0030.
- H+ [extracellular] + Glycine [extracellular] -> H+ [cytoplasm] + Glycine [cytoplasm]. glycine reversible transport via proton symport, encoded by PAS_chr2-1_0659.
- H+ [cytoplasm] + Glycine [cytoplasm] -> H+ [extracellular] + Glycine [extracellular]. glycine reversible transport via proton symport, encoded by PAS_chr2-1_0659.
- Glycine [cytoplasm] -> Glycine [mitochondrion]. glycine passive transport to mitochondria, encoded by PAS_chr3_0434.
- Glycine [mitochondrion] -> Glycine [cytoplasm]. glycine passive transport to mitochondria, encoded by PAS_chr3_0434.
- H+ [extracellular] + Guanine [extracellular] -> H+ [cytoplasm] + Guanine [cytoplasm]. guanine reversible transport via proton symport, encoded by PAS_chr1-3_0153.
- H+ [cytoplasm] + Guanine [cytoplasm] -> H+ [extracellular] + Guanine [extracellular]. guanine reversible transport via proton symport, encoded by PAS_chr1-3_0153.
- H+ [extracellular] + Guanine [extracellular] -> H+ [cytoplasm] + Guanine [cytoplasm]. guanine reversible transport via proton symport, encoded by PAS_chr4_0514.
- H+ [cytoplasm] + Guanine [cytoplasm] -> H+ [extracellular] + Guanine [extracellular]. guanine reversible transport via proton symport, encoded by PAS_chr4_0514.
- H+ [extracellular] + L-Histidine [extracellular] -> H+ [cytoplasm] + L-Histidine [cytoplasm]. L-histidine reversible transport via proton symport, encoded by PAS_chr1-4_0479.
- H+ [cytoplasm] + L-Histidine [cytoplasm] -> H+ [extracellular] + L-Histidine [extracellular]. L-histidine reversible transport via proton symport, encoded by PAS_chr1-4_0479.
- H+ [extracellular] + L-Histidine [extracellular] -> H+ [cytoplasm] + L-Histidine [cytoplasm]. L-histidine reversible transport via proton symport, encoded by PAS_chr1-1_0203.
- H+ [cytoplasm] + L-Histidine [cytoplasm] -> H+ [extracellular] + L-Histidine [extracellular]. L-histidine reversible transport via proton symport, encoded by PAS_chr1-1_0203.
- H+ [extracellular] + L-Histidine [extracellular] -> H+ [cytoplasm] + L-Histidine [cytoplasm]. L-histidine reversible transport via proton symport, encoded by PAS_chr1-1_0030.
- H+ [cytoplasm] + L-Histidine [cytoplasm] -> H+ [extracellular] + L-Histidine [extracellular]. L-histidine reversible transport via proton symport, encoded by PAS_chr1-1_0030.
- L-Histidine [cytoplasm] + H+ [vacuole] -> H+ [cytoplasm] + L-Histidine [vacuole]. L-histidine transport in via proton antiport (vacuolar), encoded by PAS_chr3_0519.
- L-Histidine [cytoplasm] + H+ [vacuole] -> H+ [cytoplasm] + L-Histidine [vacuole]. L-histidine transport in via proton antiport (vacuolar), encoded by PAS_chr1-3_0206.
- L-Histidine [cytoplasm] + H+ [vacuole] -> H+ [cytoplasm] + L-Histidine [vacuole]. L-histidine transport in via proton antiport (vacuolar), encoded by PAS_chr3_1201.
- H+ [extracellular] + L-Leucine [extracellular] -> H+ [cytoplasm] + L-Leucine [cytoplasm]. L-leucine reversible transport via proton symport, encoded by PAS_chr1-4_0479.
- H+ [cytoplasm] + L-Leucine [cytoplasm] -> H+ [extracellular] + L-Leucine [extracellular]. L-leucine reversible transport via proton symport, encoded by PAS_chr1-4_0479.
- H+ [extracellular] + L-Leucine [extracellular] -> H+ [cytoplasm] + L-Leucine [cytoplasm]. L-leucine reversible transport via proton symport, encoded by PAS_chr1-1_0203.
- H+ [cytoplasm] + L-Leucine [cytoplasm] -> H+ [extracellular] + L-Leucine [extracellular]. L-leucine reversible transport via proton symport, encoded by PAS_chr1-1_0203.
- H+ [extracellular] + L-Leucine [extracellular] -> H+ [cytoplasm] + L-Leucine [cytoplasm]. L-leucine reversible transport via proton symport, encoded by PAS_chr1-1_0030.
- H+ [cytoplasm] + L-Leucine [cytoplasm] -> H+ [extracellular] + L-Leucine [extracellular]. L-leucine reversible transport via proton symport, encoded by PAS_chr1-1_0030.
- L-Leucine [cytoplasm] + H+ [vacuole] -> H+ [cytoplasm] + L-Leucine [vacuole]. L-leucine transport in via proton antiport (vacuolar), encoded by PAS_chr3_0226.
- H+ [vacuole] + L-Leucine [vacuole] -> H+ [cytoplasm] + L-Leucine [cytoplasm]. L-leucine transport out via proton symport, vacuolar, encoded by PAS_chr3_0295.
- H+ [vacuole] + L-Leucine [vacuole] -> H+ [cytoplasm] + L-Leucine [cytoplasm]. L-leucine transport out via proton symport, vacuolar, encoded by PAS_chr2-2_0343.
- H+ [extracellular] + L-Lactate [extracellular] -> H+ [cytoplasm] + L-Lactate [cytoplasm]. L-lactate reversible transport via proton symport, encoded by PAS_chr3_0440. Closed in the default model.
- L-Lactate [cytoplasm] -> L-Lactate [extracellular]. (S)-Lactate permease, encoded by PAS_chr3_0440.
- L-Lactate [extracellular] -> L-Lactate [cytoplasm]. (S)-Lactate permease, encoded by PAS_chr3_0440.
- H+ [extracellular] + L-Lysine [extracellular] -> H+ [cytoplasm] + L-Lysine [cytoplasm]. L-lysine reversible transport via proton symport, encoded by PAS_chr1-1_0030.
- H+ [cytoplasm] + L-Lysine [cytoplasm] -> H+ [extracellular] + L-Lysine [extracellular]. L-lysine reversible transport via proton symport, encoded by PAS_chr1-1_0030.
- H+ [extracellular] + L-Lysine [extracellular] -> H+ [cytoplasm] + L-Lysine [cytoplasm]. L-lysine reversible transport via proton symport, encoded by PAS_chr1-1_0341.
- H+ [cytoplasm] + L-Lysine [cytoplasm] -> H+ [extracellular] + L-Lysine [extracellular]. L-lysine reversible transport via proton symport, encoded by PAS_chr1-1_0341.
- L-Lysine [cytoplasm] + H+ [vacuole] -> H+ [cytoplasm] + L-Lysine [vacuole]. L-lysine transport in via proton antiport (vacuolar), encoded by PAS_chr3_0519.
- L-Lysine [cytoplasm] + H+ [vacuole] -> H+ [cytoplasm] + L-Lysine [vacuole]. L-lysine transport in via proton antiport (vacuolar), encoded by PAS_chr1-3_0206.
- L-Lysine [cytoplasm] + H+ [vacuole] -> H+ [cytoplasm] + L-Lysine [vacuole]. L-lysine transport in via proton antiport (vacuolar), encoded by PAS_chr3_1201.
- H+ [extracellular] + L-Methionine [extracellular] -> H+ [cytoplasm] + L-Methionine [cytoplasm]. L-methionine reversible transport via proton symport, encoded by PAS_chr2-1_0351.
- H+ [cytoplasm] + L-Methionine [cytoplasm] -> H+ [extracellular] + L-Methionine [extracellular]. L-methionine reversible transport via proton symport, encoded by PAS_chr2-1_0351.
- H+ [extracellular] + L-Methionine [extracellular] -> H+ [cytoplasm] + L-Methionine [cytoplasm]. L-methionine reversible transport via proton symport, encoded by PAS_chr1-1_0221.
- H+ [cytoplasm] + L-Methionine [cytoplasm] -> H+ [extracellular] + L-Methionine [extracellular]. L-methionine reversible transport via proton symport, encoded by PAS_chr1-1_0221.
- H+ [extracellular] + L-Methionine [extracellular] -> H+ [cytoplasm] + L-Methionine [cytoplasm]. L-methionine reversible transport via proton symport, encoded by PAS_chr1-4_0479.
- H+ [cytoplasm] + L-Methionine [cytoplasm] -> H+ [extracellular] + L-Methionine [extracellular]. L-methionine reversible transport via proton symport, encoded by PAS_chr1-4_0479.
- H+ [extracellular] + L-Methionine [extracellular] -> H+ [cytoplasm] + L-Methionine [cytoplasm]. L-methionine reversible transport via proton symport, encoded by PAS_chr1-1_0203.
- H+ [cytoplasm] + L-Methionine [cytoplasm] -> H+ [extracellular] + L-Methionine [extracellular]. L-methionine reversible transport via proton symport, encoded by PAS_chr1-1_0203.
- H+ [extracellular] + L-Methionine [extracellular] -> H+ [cytoplasm] + L-Methionine [cytoplasm]. L-methionine reversible transport via proton symport, encoded by PAS_chr1-1_0030.
- H+ [cytoplasm] + L-Methionine [cytoplasm] -> H+ [extracellular] + L-Methionine [extracellular]. L-methionine reversible transport via proton symport, encoded by PAS_chr1-1_0030.
- H+ [extracellular] + L-Methionine [extracellular] -> H+ [cytoplasm] + L-Methionine [cytoplasm]. L-methionine reversible transport via proton symport, encoded by PAS_chr3_0018.
- H+ [cytoplasm] + L-Methionine [cytoplasm] -> H+ [extracellular] + L-Methionine [extracellular]. L-methionine reversible transport via proton symport, encoded by PAS_chr3_0018.
- H+ [extracellular] + L-Methionine [extracellular] -> H+ [cytoplasm] + L-Methionine [cytoplasm]. L-methionine reversible transport via proton symport, encoded by PAS_chr4_0111.
- H+ [cytoplasm] + L-Methionine [cytoplasm] -> H+ [extracellular] + L-Methionine [extracellular]. L-methionine reversible transport via proton symport, encoded by PAS_chr4_0111.
- L-Methionine [cytoplasm] -> L-Methionine [mitochondrion]. L-methionine mitochondrial permease, encoded by PAS_chr3_0434. Closed in the default model.
- L-Methionine [mitochondrion] -> L-Methionine [cytoplasm]. L-methionine mitochondrial permease, encoded by PAS_chr3_0434.
- H+ [extracellular] + L-Phenylalanine [extracellular] -> H+ [cytoplasm] + L-Phenylalanine [cytoplasm]. L-phenylalanine reversible transport via proton symport, encoded by PAS_chr1-4_0479.
- H+ [cytoplasm] + L-Phenylalanine [cytoplasm] -> H+ [extracellular] + L-Phenylalanine [extracellular]. L-phenylalanine reversible transport via proton symport, encoded by PAS_chr1-4_0479.
- H+ [extracellular] + L-Phenylalanine [extracellular] -> H+ [cytoplasm] + L-Phenylalanine [cytoplasm]. L-phenylalanine reversible transport via proton symport, encoded by PAS_chr1-1_0030.
- H+ [cytoplasm] + L-Phenylalanine [cytoplasm] -> H+ [extracellular] + L-Phenylalanine [extracellular]. L-phenylalanine reversible transport via proton symport, encoded by PAS_chr1-1_0030.
- H+ [extracellular] + (R)-Pantothenate [extracellular] -> H+ [cytoplasm] + (R)-Pantothenate [cytoplasm]. Pantothenate reversible transport via proton symport, encoded by PAS_c034_0024.
- H+ [cytoplasm] + (R)-Pantothenate [cytoplasm] -> H+ [extracellular] + (R)-Pantothenate [extracellular]. Pantothenate reversible transport via proton symport, encoded by PAS_c034_0024.
- H+ [extracellular] + L-Proline [extracellular] -> H+ [cytoplasm] + L-Proline [cytoplasm]. L-proline reversible transport via proton symport, encoded by PAS_chr2-1_0129.
- H+ [cytoplasm] + L-Proline [cytoplasm] -> H+ [extracellular] + L-Proline [extracellular]. L-proline reversible transport via proton symport, encoded by PAS_chr2-1_0129.
- H+ [extracellular] + L-Proline [extracellular] -> H+ [cytoplasm] + L-Proline [cytoplasm]. L-proline reversible transport via proton symport, encoded by PAS_chr1-1_0030.
- H+ [cytoplasm] + L-Proline [cytoplasm] -> H+ [extracellular] + L-Proline [extracellular]. L-proline reversible transport via proton symport, encoded by PAS_chr1-1_0030.
- H+ [extracellular] + L-Proline [extracellular] -> H+ [cytoplasm] + L-Proline [cytoplasm]. L-proline reversible transport via proton symport, encoded by PAS_chr2-1_0659.
- H+ [cytoplasm] + L-Proline [cytoplasm] -> H+ [extracellular] + L-Proline [extracellular]. L-proline reversible transport via proton symport, encoded by PAS_chr2-1_0659.
- L-Proline [cytoplasm] -> L-Proline [mitochondrion]. L-proline transport, mitochondrial, encoded by PAS_chr3_0434.
- L-Proline [mitochondrion] -> L-Proline [cytoplasm]. L-proline transport, mitochondrial, encoded by PAS_chr3_0434.
- H+ [extracellular] + L-Serine [extracellular] -> H+ [cytoplasm] + L-Serine [cytoplasm]. L-serine reversible transport via proton symport, encoded by PAS_chr4_0287.
- H+ [cytoplasm] + L-Serine [cytoplasm] -> H+ [extracellular] + L-Serine [extracellular]. L-serine reversible transport via proton symport, encoded by PAS_chr4_0287.
- H+ [extracellular] + L-Serine [extracellular] -> H+ [cytoplasm] + L-Serine [cytoplasm]. L-serine reversible transport via proton symport, encoded by PAS_chr1-4_0479.
- H+ [cytoplasm] + L-Serine [cytoplasm] -> H+ [extracellular] + L-Serine [extracellular]. L-serine reversible transport via proton symport, encoded by PAS_chr1-4_0479.
- H+ [extracellular] + L-Serine [extracellular] -> H+ [cytoplasm] + L-Serine [cytoplasm]. L-serine reversible transport via proton symport, encoded by PAS_chr1-1_0203.
- H+ [cytoplasm] + L-Serine [cytoplasm] -> H+ [extracellular] + L-Serine [extracellular]. L-serine reversible transport via proton symport, encoded by PAS_chr1-1_0203.
- H+ [extracellular] + L-Serine [extracellular] -> H+ [cytoplasm] + L-Serine [cytoplasm]. L-serine reversible transport via proton symport, encoded by PAS_chr1-4_0601.
- H+ [cytoplasm] + L-Serine [cytoplasm] -> H+ [extracellular] + L-Serine [extracellular]. L-serine reversible transport via proton symport, encoded by PAS_chr1-4_0601.
- H+ [extracellular] + L-Serine [extracellular] -> H+ [cytoplasm] + L-Serine [cytoplasm]. L-serine reversible transport via proton symport, encoded by PAS_chr1-1_0030.
- H+ [cytoplasm] + L-Serine [cytoplasm] -> H+ [extracellular] + L-Serine [extracellular]. L-serine reversible transport via proton symport, encoded by PAS_chr1-1_0030.
- L-Serine [cytoplasm] -> L-Serine [mitochondrion]. L-Serine mitochondrial permease, encoded by PAS_chr3_0434.
- H+ [extracellular] + L-Threonine [extracellular] -> H+ [cytoplasm] + L-Threonine [cytoplasm]. L-threonine reversible transport via proton symport, encoded by PAS_chr1-4_0479.
- H+ [cytoplasm] + L-Threonine [cytoplasm] -> H+ [extracellular] + L-Threonine [extracellular]. L-threonine reversible transport via proton symport, encoded by PAS_chr1-4_0479.
- H+ [extracellular] + L-Threonine [extracellular] -> H+ [cytoplasm] + L-Threonine [cytoplasm]. L-threonine reversible transport via proton symport, encoded by PAS_chr1-1_0203.
- H+ [cytoplasm] + L-Threonine [cytoplasm] -> H+ [extracellular] + L-Threonine [extracellular]. L-threonine reversible transport via proton symport, encoded by PAS_chr1-1_0203.
- H+ [extracellular] + L-Threonine [extracellular] -> H+ [cytoplasm] + L-Threonine [cytoplasm]. L-threonine reversible transport via proton symport, encoded by PAS_chr1-1_0030.
- H+ [cytoplasm] + L-Threonine [cytoplasm] -> H+ [extracellular] + L-Threonine [extracellular]. L-threonine reversible transport via proton symport, encoded by PAS_chr1-1_0030.
- L-Threonine [cytoplasm] -> L-Threonine [mitochondrion]. L-threonine mitochondrial permease, encoded by PAS_chr3_0434.
- H+ [extracellular] + L-Tryptophan [extracellular] -> H+ [cytoplasm] + L-Tryptophan [cytoplasm]. L-tryptophan reversible transport via proton symport, encoded by PAS_chr1-4_0479.
- H+ [cytoplasm] + L-Tryptophan [cytoplasm] -> H+ [extracellular] + L-Tryptophan [extracellular]. L-tryptophan reversible transport via proton symport, encoded by PAS_chr1-4_0479.
- H+ [extracellular] + L-Tryptophan [extracellular] -> H+ [cytoplasm] + L-Tryptophan [cytoplasm]. L-tryptophan reversible transport via proton symport, encoded by PAS_chr1-1_0030.
- H+ [cytoplasm] + L-Tryptophan [cytoplasm] -> H+ [extracellular] + L-Tryptophan [extracellular]. L-tryptophan reversible transport via proton symport, encoded by PAS_chr1-1_0030.
- L-Tryptophan [cytoplasm] -> L-Tryptophan [mitochondrion]. L-tryptophan transport, encoded by PAS_chr3_0434.
- H+ [extracellular] + L-Tyrosine [extracellular] -> H+ [cytoplasm] + L-Tyrosine [cytoplasm]. L-tyrosine reversible transport via proton symport, encoded by PAS_chr1-4_0479.
- H+ [cytoplasm] + L-Tyrosine [cytoplasm] -> H+ [extracellular] + L-Tyrosine [extracellular]. L-tyrosine reversible transport via proton symport, encoded by PAS_chr1-4_0479.
- H+ [extracellular] + L-Tyrosine [extracellular] -> H+ [cytoplasm] + L-Tyrosine [cytoplasm]. L-tyrosine reversible transport via proton symport, encoded by PAS_chr1-1_0030.
- H+ [cytoplasm] + L-Tyrosine [cytoplasm] -> H+ [extracellular] + L-Tyrosine [extracellular]. L-tyrosine reversible transport via proton symport, encoded by PAS_chr1-1_0030.
- L-Tyrosine [cytoplasm] -> L-Tyrosine [mitochondrion]. L-tyrosine transport, encoded by PAS_chr3_0434.
- L-Tyrosine [cytoplasm] + H+ [vacuole] -> H+ [cytoplasm] + L-Tyrosine [vacuole]. L-tyrosine transport in via proton antiport (vacuolar), encoded by PAS_chr3_0519.
- H+ [vacuole] + L-Tyrosine [vacuole] -> H+ [cytoplasm] + L-Tyrosine [cytoplasm]. L-tyrosine transport out via proton symport, vacuolar, encoded by PAS_chr3_0295.
- L-Tyrosine [cytoplasm] + H+ [vacuole] -> H+ [cytoplasm] + L-Tyrosine [vacuole]. L-tyrosine transport in via proton antiport (vacuolar), encoded by PAS_chr3_0226.
- H+ [vacuole] + L-Tyrosine [vacuole] -> H+ [cytoplasm] + L-Tyrosine [cytoplasm]. L-tyrosine transport out via proton symport, vacuolar, encoded by PAS_chr2-2_0343.
- L-Tyrosine [cytoplasm] + H+ [vacuole] -> H+ [cytoplasm] + L-Tyrosine [vacuole]. L-tyrosine transport in via proton antiport (vacuolar), encoded by PAS_chr3_1201.
- 2 H+ [extracellular] + Urea [extracellular] -> 2 H+ [cytoplasm] + Urea [cytoplasm]. urea reversible transport via proton symport (2 H+), encoded by PAS_chr2-1_0055.
- 2 H+ [cytoplasm] + Urea [cytoplasm] -> 2 H+ [extracellular] + Urea [extracellular]. urea reversible transport via proton symport (2 H+), encoded by PAS_chr2-1_0055.
- Urea [cytoplasm] -> Urea [extracellular]. Urea transport via facilitate diffusion, encoded by PAS_chr2-1_0055. Closed in the default model.
- Urea [cytoplasm] -> Urea [extracellular]. Urea transport via facilitate diffusion, encoded by PAS_chr3_0024. Closed in the default model.
- Urea [cytoplasm] -> Urea [extracellular]. Urea transport via facilitate diffusion, encoded by PAS_chr3_0282. Closed in the default model.
- Urea [cytoplasm] -> Urea [extracellular]. Urea transport via facilitate diffusion, encoded by PAS_chr4_0439. Closed in the default model.
- H+ [extracellular] + L-Valine [extracellular] -> H+ [cytoplasm] + L-Valine [cytoplasm]. L-valine reversible transport via proton symport, encoded by PAS_chr1-4_0479.
- H+ [cytoplasm] + L-Valine [cytoplasm] -> H+ [extracellular] + L-Valine [extracellular]. L-valine reversible transport via proton symport, encoded by PAS_chr1-4_0479.
- H+ [extracellular] + L-Valine [extracellular] -> H+ [cytoplasm] + L-Valine [cytoplasm]. L-valine reversible transport via proton symport, encoded by PAS_chr1-1_0030.
- H+ [cytoplasm] + L-Valine [cytoplasm] -> H+ [extracellular] + L-Valine [extracellular]. L-valine reversible transport via proton symport, encoded by PAS_chr1-1_0030.
- L-Valine [cytoplasm] -> L-Valine [mitochondrion]. Valine reversible mitochondrial transport, encoded by PAS_chr3_0434.
- zymosterol [extracellular] -> zymosterol [cytoplasm]. zymosterol reversible transport, encoded by PAS_chr2-1_0280.
- zymosterol [cytoplasm] -> zymosterol [extracellular]. zymosterol reversible transport, encoded by PAS_chr2-1_0280.
- fecosterol [extracellular] -> fecosterol [cytoplasm]. fecosterol reversible transport, encoded by PAS_chr2-1_0280.
- fecosterol [cytoplasm] -> fecosterol [extracellular]. fecosterol reversible transport, encoded by PAS_chr2-1_0280.
- sn-Glycero-3-phospho-1-inositol [extracellular] -> sn-Glycero-3-phospho-1-inositol [cytoplasm]. glycero-3-phospho-1-inositol transport (extracellular to cytosol), encoded by PAS_chr3_0141.
- sn-Glycero-3-phospho-1-inositol [cytoplasm] -> sn-Glycero-3-phospho-1-inositol [extracellular]. glycero-3-phospho-1-inositol transport (extracellular to cytosol), encoded by PAS_chr3_0141.
- H+ [extracellular] + Glycerol [extracellular] -> H+ [cytoplasm] + Glycerol [cytoplasm]. glycerol transport via symport, encoded by PAS_chr1-1_0069. Closed in the default model.
- Glycerol [cytoplasm] -> Glycerol [extracellular]. glycerol transport via channel, encoded by PAS_chr3_1099.
- Glycerol [extracellular] -> Glycerol [cytoplasm]. glycerol transport via channel, encoded by PAS_chr3_1099.
- Glycerol [cytoplasm] -> Glycerol [extracellular]. glycerol transport via channel, encoded by PAS_chr4_0269.
- Glycerol [extracellular] -> Glycerol [cytoplasm]. glycerol transport via channel, encoded by PAS_chr4_0269.
- Glycerol [cytoplasm] -> Glycerol [extracellular]. glycerol transport via channel, encoded by PAS_chr4_0784.
- Glycerol [extracellular] -> Glycerol [cytoplasm]. glycerol transport via channel, encoded by PAS_chr4_0784.
- Lanosterol [extracellular] -> Lanosterol [cytoplasm]. lanosterol reversible transport, encoded by PAS_chr2-1_0280.
- Lanosterol [cytoplasm] -> Lanosterol [extracellular]. lanosterol reversible transport, encoded by PAS_chr2-1_0280.
- Nicotinate [extracellular] -> Nicotinate [cytoplasm]. Nicotinic acid transport, encoded by PAS_chr1-1_0354.
- Nicotinate [cytoplasm] -> Nicotinate [extracellular]. Nicotinic acid transport, encoded by PAS_chr1-1_0354.
- H+ [cytoplasm] + Putrescine [extracellular] -> H+ [extracellular] + Putrescine [cytoplasm]. putrescine transport in via proton antiport, irreversible, encoded by PAS_chr1-4_0194.
- Putrescine [cytoplasm] -> Putrescine [extracellular]. putrescine excretion (cytosol to extracellular), encoded by PAS_chr2-2_0101. Closed in the default model.
- H+ [cytoplasm] + Putrescine [extracellular] -> H+ [extracellular] + Putrescine [cytoplasm]. putrescine transport in via proton antiport, irreversible, encoded by PAS_chr4_0836.
- H+ [cytoplasm] + Spermidine [extracellular] -> H+ [extracellular] + Spermidine [cytoplasm]. spermidine transport in via proton antiport, encoded by PAS_chr1-4_0194.
- Spermidine [cytoplasm] -> Spermidine [extracellular]. spermidine excretion (cytosol to extracellular), encoded by PAS_chr2-2_0101. Closed in the default model.
- H+ [cytoplasm] + Spermidine [extracellular] -> H+ [extracellular] + Spermidine [cytoplasm]. spermidine transport in via proton antiport, encoded by PAS_chr4_0836.
- D-Lactate [extracellular] -> D-Lactate [cytoplasm]. (R)-Lactate permease, encoded by PAS_chr3_0440.
- D-Lactate [cytoplasm] -> D-Lactate [extracellular]. (R)-Lactate permease, encoded by PAS_chr3_0440.
- H+ [extracellular] + D-Lactate [extracellular] -> H+ [cytoplasm] + D-Lactate [cytoplasm]. D-lactate transport via proton symport, encoded by PAS_chr3_0440. Closed in the default model.
- Hydrogen sulfide [mitochondrion] -> Hydrogen sulfide [cytoplasm]. h2s transport (diffusion), encoded by PAS_chr1-1_0081.
- Hydrogen sulfide [cytoplasm] -> Hydrogen sulfide [mitochondrion]. h2s transport (diffusion), encoded by PAS_chr1-1_0081.
- 2-(alpha-Hydroxyethyl)thiamine diphosphate [cytoplasm] -> 2-(alpha-Hydroxyethyl)thiamine diphosphate [mitochondrion]. Mitochondrial membrane transporter, encoded by PAS_chr3_0756.
- 2-(alpha-Hydroxyethyl)thiamine diphosphate [mitochondrion] -> 2-(alpha-Hydroxyethyl)thiamine diphosphate [cytoplasm]. Mitochondrial membrane transporter, encoded by PAS_chr3_0756.
- Phosphate [cytoplasm] + hydroxide ion [mitochondrion] -> Phosphate [mitochondrion] + hydroxide ion [cytoplasm]. phosphate transport via hydroxide ion symport, mitochondrial, encoded by PAS_chr4_0488.
- Phosphate [mitochondrion] + hydroxide ion [cytoplasm] -> Phosphate [cytoplasm] + hydroxide ion [mitochondrion]. phosphate transport via hydroxide ion symport, mitochondrial, encoded by PAS_chr4_0488.